iY75_1357 (pascalaldo/bigg_models_data): Transport, Outer Membrane
Organism: an organism or community that the file does not name
47 reactions and 25 genes.
The model file names no subsystems; reactions are grouped by the subsystem or pathway that their identifiers have in BiGG, VMH, KEGG or MetaCyc, so a group may be only a fragment of its pathway.

- 1,4-alpha-D-glucan [extracellular space] => 1,4-alpha-D-glucan [periplasm]. 1,4-alpha-D-glucan transport via diffusion (extracellular to periplasm) irreversible (EC 2.4.1.161), encoded by Y75_p3923.
- N-Acetylneuraminate [extracellular space] <=> N-Acetylneuraminate [periplasm]. N-acetylneuraminate transport via diffusion (extracellular to periplasm), encoded by Y75_p4197 or Y75_p0901 or Y75_p2176.
- Adenosine [extracellular space] <=> Adenosine [periplasm]. adenosine transport via diffusion (extracellular to periplasm), encoded by Y75_p0399.
- Adenosylcobalamin [extracellular space] + H+ [periplasm] => Adenosylcobalamin [periplasm] + H+ [cytosol]. Adenosylcobalimin transport via ton system (extermal), encoded by Y75_p3222 and (Y75_p1226 and Y75_p2933 and Y75_p2934).
- aerobactin minus Fe3 [periplasm] + H+ [periplasm] => aerobactin minus Fe3 [extracellular space] + H+ [cytosol]. aerobactin secretion (to extracellular), no gene assigned.
- Aerobactin [extracellular space] + H+ [periplasm] => Aerobactin [periplasm] + H+ [cytosol]. aerobactin transport via ton system (extracellular), no gene assigned.
- Cobinamide [extracellular space] + H+ [periplasm] => Cobinamide [periplasm] + H+ [cytosol]. Cobinamide transport via ton system (extermal), encoded by Y75_p3222 and (Y75_p1226 and Y75_p2933 and Y75_p2934).
- Cob(I)alamin [extracellular space] + H+ [periplasm] => Cob(I)alamin [periplasm] + H+ [cytosol]. Cob(1)alamin transport via ton system (extermal), encoded by Y75_p3222 and (Y75_p1226 and Y75_p2933 and Y75_p2934).
- Chloramphenicol [periplasm] + H+ [periplasm] => Chloramphenicol [extracellular space] + H+ [cytosol]. Chloramphenicol transport via TolC system, encoded by Y75_p0450 and Y75_p2422 and Y75_p2961.
- coprogen [extracellular space] + H+ [periplasm] => coprogen [periplasm] + H+ [cytosol]. Coprogen transport via ton system (extracellular), encoded by Y75_p1072 and (Y75_p1226 and Y75_p2933 and Y75_p2934).
- Cu+ [cytosol] + H+ [extracellular space] => Cu+ [extracellular space] + H+ [cytosol]. copper transport out via proton antiport, encoded by Y75_p0559 and Y75_p0560 and Y75_p0561 and Y75_p0562.
- Deoxyadenosine [extracellular space] <=> Deoxyadenosine [periplasm]. deoxyadenosine transport via diffusion (extracellular to periplasm), encoded by Y75_p0399.
- Deoxycytidine [extracellular space] <=> Deoxycytidine [periplasm]. deoxycytidine transport via diffusion (extracellular to periplasm), encoded by Y75_p0399.
- Dodecanoate (n-C12:0) [extracellular space] => Dodecanoate (n-C12:0) [periplasm]. Fatty acid (dodecanoate) transport via facilitated irreversible diffusion (extracellular to periplasm), encoded by Y75_p2310.
- doxorubicin [periplasm] + H+ [periplasm] => doxorubicin [extracellular space] + H+ [cytosol]. Doxorubicin transport via TolC system, encoded by Y75_p0450 and Y75_p2422 and Y75_p2961.
- Deoxyuridine [extracellular space] <=> Deoxyuridine [periplasm]. deoxyuridine transport via diffusion (extracellular to periplasm), encoded by Y75_p0399.
- Fe(III)dicitrate [extracellular space] + H+ [periplasm] => Fe(III)dicitrate [periplasm] + H+ [cytosol]. ferric-dicitrate transport via ton system (extracellular), encoded by Y75_p4174 and (Y75_p1226 and Y75_p2933 and Y75_p2934).
- ferric 2,3-dihydroxybenzoylserine [extracellular space] + H+ [periplasm] => ferric 2,3-dihydroxybenzoylserine [periplasm] + H+ [cytosol]. ferric 2,3-dihydroxybenzoylserine transport via ton system (extracellular), encoded by (Y75_p0778 and (Y75_p1226 and Y75_p2933 and Y75_p2934)) or (Y75_p2117 and (Y75_p1226 and Y75_p2933 and Y75_p2934)).
- Fe(III)hydroxamate [extracellular space] + H+ [periplasm] => Fe(III)hydroxamate [periplasm] + H+ [cytosol]. Fe(III)hydroxamine transport via ton system (extracellular), encoded by Y75_p0147 and (Y75_p1226 and Y75_p2933 and Y75_p2934).
- Ferrichrome [extracellular space] + H+ [periplasm] => Ferrichrome [periplasm] + H+ [cytosol]. ferrichrome transport via ton system (extracellular), encoded by Y75_p0147 and (Y75_p1226 and Y75_p2933 and Y75_p2934).
- Fe-enterobactin [extracellular space] + H+ [periplasm] => Fe-enterobactin [periplasm] + H+ [cytosol]. Fe-enterobactin transport via ton system (extracellular), encoded by Y75_p0572 and (Y75_p1226 and Y75_p2933 and Y75_p2934).
- ferroxamine [extracellular space] + H+ [periplasm] => ferroxamine [periplasm] + H+ [cytosol]. ferroxamine transport via ton system (extracellular), encoded by Y75_p0147 and (Y75_p1226 and Y75_p2933 and Y75_p2934).
- fusidic acid [periplasm] + H+ [periplasm] => fusidic acid [extracellular space] + H+ [cytosol]. Fusidic acid transport via TolC system, encoded by Y75_p0450 and Y75_p2422 and Y75_p2961.
- Guanine [extracellular space] <=> Guanine [periplasm]. Guanine transport via diffusion (extracellular to periplasm), encoded by Y75_p0399.
- Hexadecanoate (n-C16:0) [extracellular space] => Hexadecanoate (n-C16:0) [periplasm]. Hexadecanoate transport via facilitated irreversible diffusion (extracellular to periplasm), encoded by Y75_p2310.
- Hexadecenoate (n-C16:1) [extracellular space] => Hexadecenoate (n-C16:1) [periplasm]. Hexadecenoate transport via facilitated irreversible diffusion (extracellular to periplasm), encoded by Y75_p2310.
- Inosine [extracellular space] <=> Inosine [periplasm]. inosine transport via diffusion (extracellular to periplasm), encoded by Y75_p0399.
- Maltohexaose [extracellular space] => Maltohexaose [periplasm]. maltohexaose transport via diffusion (extracellular to periplasm) irreversible, encoded by Y75_p3923.
- Maltopentaose [extracellular space] => Maltopentaose [periplasm]. maltopentaoseMaltotriose transport via diffusion (extracellular to periplasm) irreversible, encoded by Y75_p3923.
- Maltotriose [extracellular space] => Maltotriose [periplasm]. Maltotriose transport via diffusion (extracellular to periplasm) irreversible, encoded by Y75_p3923.
- Maltotetraose [extracellular space] => Maltotetraose [periplasm]. maltotetraoseMaltotriose transport via diffusion (extracellular to periplasm) irreversible, encoded by Y75_p3923.
- Maltose [extracellular space] => Maltose [periplasm]. maltoseMaltotriose transport via diffusion (extracellular to periplasm) irreversible, encoded by Y75_p3923.
- H+ [periplasm] + minocycline [periplasm] => H+ [cytosol] + minocycline [extracellular space]. Minocycline transport via TolC system, encoded by Y75_p0450 and Y75_p2422 and Y75_p2961.
- myo-Inositol hexakisphosphate [extracellular space] => myo-Inositol hexakisphosphate [periplasm]. myo-inositol phosphate transport via diffusion (extracellular to periplasm), no gene assigned.
- octadecanoate (n-C18:0) [extracellular space] => octadecanoate (n-C18:0) [periplasm]. Octadecanoate transport via facilitated irreversible diffusion (extracellular to periplasm), encoded by Y75_p2310.
- octadecenoate (n-C18:1) [extracellular space] => octadecenoate (n-C18:1) [periplasm]. Octadecenoate (n-C18:1) transport via facilitated irreversible diffusion (extracellular to periplasm), encoded by Y75_p2310.
- Protoheme [periplasm] => Protoheme [extracellular space]. protoheme transport irreversible out via diffusion (periplasm to extracellular), no gene assigned.
- tetradecanoate (n-C14:0) [extracellular space] => tetradecanoate (n-C14:0) [periplasm]. Tetradecanoate transport via facilitated irreversible diffusion (extracellular to periplasm), encoded by Y75_p2310.
- tetradecenoate (n-C14:1) [extracellular space] => tetradecenoate (n-C14:1) [periplasm]. Tetradecenoate transport via facilitated irreversible diffusion (extracellular to periplasm), encoded by Y75_p2310.
- H+ [periplasm] + tetracycline [periplasm] => H+ [cytosol] + tetracycline [extracellular space]. Tetracycline transport via TolC system, encoded by Y75_p0450 and Y75_p2422 and Y75_p2961.
- Uridine [extracellular space] <=> Uridine [periplasm]. uridine transport via diffusion (extracellular to periplasm), encoded by Y75_p0399.
- H+ [periplasm] + Salmochelin-S4-Fe-III [extracellular space] => H+ [cytosol] + Salmochelin-S4-Fe-III [periplasm]. Salmochelin S4 Fe III transport via ton system extracellular, encoded by (Y75_p0572 or Y75_p2117) and (Y75_p1226 and Y75_p2933 and Y75_p2934).
- 4-Hydroxyphenylacetate [extracellular space] <=> 4-Hydroxyphenylacetate [periplasm]. 4-hydroxyphenylacetate transport via diffusion (extracellular to periplasm), encoded by Y75_p0232 or Y75_p0901 or Y75_p1353 or Y75_p2176.
- novobiocin [extracellular space] <=> novobiocin [periplasm]. Novobiocin transport via diffusion (extracellular to periplasm), spontaneous (no gene).
- H+ [periplasm] + novobiocin [periplasm] => H+ [cytosol] + novobiocin [extracellular space]. Novobiocin transport via TolC system, encoded by Y75_p0450 and Y75_p2422 and Y75_p2961.
- rifampin [extracellular space] <=> rifampin [periplasm]. Rifampin transport via diffusion (extracellular to periplasm), spontaneous (no gene).
- H+ [periplasm] + rifampin [periplasm] => H+ [cytosol] + rifampin [extracellular space]. Rifampin transport via TolC system, encoded by Y75_p0450 and Y75_p2422 and Y75_p2961.

Genes: Y75_p3923, Y75_p4197, Y75_p0901, Y75_p2176, Y75_p0399, Y75_p3222, Y75_p1226, Y75_p2933, Y75_p2934, Y75_p0450, Y75_p2422, Y75_p2961, Y75_p1072, Y75_p0559, Y75_p0560, Y75_p0561, Y75_p0562, Y75_p2310, Y75_p4174, Y75_p0778, Y75_p2117, Y75_p0147, Y75_p0572, Y75_p0232, Y75_p1353